Fatty acid biosynthesis in Pseudomonas aeruginosa E2
Subsystem of AGORA2 Pseudomonas aeruginosa E2, a genome-scale metabolic model of Pseudomonas aeruginosa E2, version 2.01. It holds 3 reactions and 11 genes.
Reactions are grouped by the subsystem they have in other AGORA2 strains.

reaction | equation | compartment | EC | gene rule | PMID
HOPC4OR: 3-Hydroxy-OPC4-CoA :NAD+ Oxidoreductase | 3-Hydroxy-OPC4-CoA + NAD+ ⇌ 3-Oxo-OPC4-CoA + H+ + NADH | cytoplasm | - | WP_003143274.1 or WP_003146525.1 or P998_RS34105 or WP_003122887.1 or P998_RS15385 or P998_RS20235 or P998_RS12885 or WP_003123194.1 or WP_003100703.1 or P998_RS19680 or P998_RS27590 | -
HOPC6OR: 3-Hydroxy-OPC6-CoA:NAD+ Oxidoreductase | 3-Hydroxy-OPC6-CoA + NAD+ ⇌ 3-Oxo-OPC6-CoA + H+ + NADH | cytoplasm | - | P998_RS12885 or P998_RS20235 or P998_RS15385 or WP_003122887.1 or P998_RS34105 or WP_003146525.1 or WP_003143274.1 or P998_RS27590 or P998_RS19680 or WP_003100703.1 or WP_003123194.1 | -
HOPC8OR: 3-Hydroxy-OPC8-CoA:NAD+ Oxidoreductase | 3-Hydroxy-OPC8-CoA + NAD+ ⇌ 3-Oxo-OPC8-CoA + H+ + NADH | cytoplasm | - | WP_003146525.1 or WP_003143274.1 or WP_003122887.1 or P998_RS34105 or P998_RS20235 or P998_RS15385 or P998_RS12885 or WP_003123194.1 or WP_003100703.1 or P998_RS27590 or P998_RS19680 | -